Membrane Lipid Metabolism in Saccharomyces cerevisiae S288C
Subsystem of L.1528 (cdanielmachado/yeast_36_strains), a genome-scale metabolic model of Saccharomyces cerevisiae S288C. It holds 4 reactions and 4 genes.
The model file names no subsystems; reactions are grouped by the subsystem or pathway that their identifiers have in BiGG, VMH, KEGG or MetaCyc, so a group may be only a fragment of its pathway.

- 2 Acetyl-CoA => Acetoacetyl-CoA + CoA in the cytosol. Acetyl-CoA C-acetyltransferase (EC 2.3.1.9), encoded by ERG10 [YPL028W].
- Acetyl-CoA + ATP + Bicarbonate <=> ADP + H+ + Malonyl CoA + Phosphate in the cytosol. Acetyl-CoA carboxylase (EC 6.4.1.2), encoded by ACC1 [YNR016C].
- Acyl carrier protein + Malonyl CoA <=> CoA + Malonyl-[acyl-carrier protein] in the cytosol. Malonyl-CoA-ACP transacylase (EC 2.3.1.-, 2.3.1.0, 2.3.1.39), encoded by FAS1 [YKL182W] and FAS2 [YPL231W].
- Acyl carrier protein + Acetyl-CoA <=> Acetyl-ACP + CoA in the cytosol. Acetyl-CoA ACP transacylase (EC 2.3.1.-, 2.3.1.179, 2.3.1.180), encoded by FAS1 [YKL182W] and FAS2 [YPL231W].

Genes: ERG10, ACC1, FAS1, FAS2